Biotin metabolism in Salmonella enterica subsp enterica serovar Stanley str 06 0538
Subsystem of AGORA2 Salmonella enterica subsp enterica serovar Stanley str 06 0538, a genome-scale metabolic model of Salmonella enterica subsp enterica serovar Stanley str 06 0538, version 2.01. It holds 19 reactions and 12 genes.

1. 8-amino-7-oxononanoate synthase, EC 2.3.1.47
   L-alanine + H+ + Pimeloyl-CoA <-> 8-Amino-7-oxononanoate + CO2 + CoA  (cytosol)

2. adenosylmethionine-8-amino-7-oxononanoate transaminase, EC 2.6.1.62
   8-Amino-7-oxononanoate + S-Adenosyl-L-methionine <-> S-Adenosyl-4-methylthio-2-oxobutanoate + 7,8-Diaminononanoate  (cytosol)
   Genes: 1328332.3.4051.peg

3. dethiobiotin synthase, EC 6.3.3.3
   ATP + CO2 + 7,8-Diaminononanoate -> ADP + Dethiobiotin + 3 H+ + phosphate  (cytosol)
   Genes: 1328332.3.1924.peg or 1328332.3.4047.peg

4. Biotin synthase, EC 2.8.1.6
   S-Adenosyl-L-methionine + Dethiobiotin + Sulfur -> Biotin + 5-Deoxyadenosine + H+ + L-methionine  (cytosol)
   Genes: 1328332.3.4050.peg

5. Biotin-amide amidohydrolase
   Biotin amide + H2O <-> Biotin + Ammonium  (cytosol)
   Genes: L096_RS0107045 or WP_000800208.1

6. Biotin sulfoxide reductase, EC 1.-.-.-
   d-biotin d-sulfoxide + H+ + NADH -> Biotin + H2O + NAD+  (cytosol)
   Genes: L096_RS0114150

7. Biotin sulfoxide reductase, EC 1.-.-.-
   d-biotin d-sulfoxide + H+ + NADPH -> Biotin + H2O + NADP+  (cytosol)
   Genes: L096_RS0114150

8. biotin-carboxyl-carrier-protein:carbon-dioxide ligase (ADP-forming)
   Holocarboxylase (biotin covalent bound to Lys residue of apoC) + ATP + Bicarbonate -> ADP + Carboxybiotin-carboxyl-carrier protein + H+ + phosphate  (cytosol)
   Genes: (L096_RS0123075 and unknown gene and L096_RS0105645 and L096_RS0123070) or WP_000815601.1

9. Biotinidase (Biotin), EC 3.5.1.12
   Biocytin + H2O -> Biotin + L-lysine  (cytosol)
   Genes: L096_RS0107045 or WP_000800208.1

10. Malonyl-CoA methyltransferase BioC, EC 2.1.1.197
   S-Adenosyl-L-methionine + Malonyl-CoA -> S-Adenosyl-L-homocysteine + Malonyl-CoA methyl ester  (cytosol)

11. Malonyl-CoA condensation catalyzed by FabH
   H+ + Malonyl-[acyl-carrier protein] + Malonyl-CoA methyl ester -> 3-ketoglutaryl-ACP methyl ester + CO2 + CoA  (cytosol)

12. 3-ketoacyl-ACP-reductase (FabG)
   3-ketoglutaryl-ACP methyl ester + H+ + NADPH -> 3-hydroxyglutaryl-ACP methyl ester + NADP+  (cytosol)

13. 3-hydroxyacyl-ACP-dehydratase (FabZ)
   3-hydroxyglutaryl-ACP methyl ester -> Enoylglutaryl-ACP methyl ester + H2O  (cytosol)

14. Enoyl-ACP-reductase (FabI)
   Enoylglutaryl-ACP methyl ester + H+ + NADPH -> Glutaryl-ACP methyl ester + NADP+  (cytosol)

15. Glutaryl-ACP condensation catalyzed by FabB or FabF
   Glutaryl-ACP methyl ester + H+ + Malonyl-[acyl-carrier protein] -> 3-ketopimeloyl-ACP methyl ester + acyl carrier protein + CO2  (cytosol)

16. 3-ketoacyl-ACP-reductase (FabG)
   3-ketopimeloyl-ACP methyl ester + H+ + NADPH -> 3-hydroxypimeloyl-ACP methyl ester + NADP+  (cytosol)

17. 3-hydroxyacyl-ACP-dehydratase (FabZ)
   3-hydroxypimeloyl-ACP methyl ester -> Enoylpimeloyl-ACP methyl ester + H2O  (cytosol)

18. Enoyl-ACP-reductase (FabI)
   Enoylpimeloyl-ACP methyl ester + H+ + NADPH -> NADP+ + Pimeloyl-ACP methyl ester  (cytosol)

19. Cleavage of ester from pimeloyl-ACP methyl ester (BioH), EC 3.1.1.85
   H2O + Pimeloyl-ACP methyl ester -> H+ + methanol + Pimeloyl-ACP  (cytosol)
   Genes: 1328332.3.2994_4.peg

Genes: 1328332.3.4051.peg, L096_RS0107045, WP_000800208.1, L096_RS0114150, L096_RS0123075, L096_RS0105645, L096_RS0123070, WP_000815601.1, 1328332.3.4050.peg, 1328332.3.1924.peg, 1328332.3.4047.peg, 1328332.3.2994_4.peg